One subsystem of 102611.3 (emmamglass/PATHGENN), a genome-scale metabolic model of Helicobacter pylori J166: 54 reactions and 39 genes.
The model file names no subsystems; reactions are grouped by the subsystem or pathway that their identifiers have in BiGG, VMH, KEGG or MetaCyc, so a group may be only a fragment of its pathway.
Gene identifiers with a prefix, such as syf:Synpcc7942_2454, appear to be sequence matches in KEGG and can belong to other species.

1. Diphosphate 5-Phospho-Alpha-D-Ribosyltransferase, EC 2.4.2.22, 2.4.2.7, 2.4.2.8
   Guanine + PRPP → GMP + PPi + H+  (cytosol)
   Genes: syf:Synpcc7942_2454 or hpl:HPB8_942 or hpb:HELPY_0804

2. Guanylate Kinase, EC 2.7.4.8
   ATP + H+ + GMP ⇌ GDP + ADP  (cytosol)
   Genes: hpj:jhp_0304

3. 5'-AMP nucleotidase, EC 3.1.3.5
   H2O + GMP ⇌ Guanosine + Phosphate  (cytosol)
   Genes: heg:HPGAM_04800 or tnr:Thena_1171

4. Inosine-5'-Phosphate:Nadp+ Oxidoreductase (Aminating), EC 1.6.6.8, 1.7.1.7
   NADPH + 2 H+ + GMP → NADP + NH3 + IMP  (cytosol)
   Genes: heo:C694_04375

5. 5'-AMP nucleotidase, EC 3.1.3.5, 3.1.3.99
   IMP + H2O ⇌ Inosine + Phosphate  (cytosol)
   Genes: heg:HPGAM_04800 or tnr:Thena_1171

6. IMP dehydrogenase, EC 1.1.1.205
   H2O + NAD + IMP ⇌ NADH + H+ + XMP  (cytosol)
   Genes: hpl:HPB8_1038

7. Xanthosine 5'-Phosphate Phosphohydrolase, EC 3.1.3.5
   XMP + H2O → Xanthosine + Phosphate  (cytosol)
   Genes: heg:HPGAM_04800 or tnr:Thena_1171

8. Gmp Synthetase, EC 6.3.4.1, 6.3.5.2
   ATP + NH3 + XMP → PPi + AMP + 3 H+ + GMP  (cytosol)
   Genes: hpy:HP0409

9. GMP synthase, EC 6.3.5.2
   H2O + ATP + L-Glutamine + XMP → PPi + AMP + L-Glutamate + 3 H+ + GMP  (cytosol)
   Genes: hpy:HP0409

10. ADENYLOSUCCINATE-SYNTHASE-RXN, EC 6.3.4.4
   GTP + L-Aspartate + IMP → Phosphate + GDP + 2 H+ + Adenylosuccinate  (cytosol)
   Genes: hpl:HPB8_1308

11. 6-N-(1,2-dicarboxyethyl)AMP AMP-lyase, EC 4.3.2.2
   Adenylosuccinate ⇌ AMP + Fumarate  (cytosol)
   Genes: heg:HPGAM_05730

12. 6-N-(1,2-Dicarboxyethyl)Amp Amp-Lyase, EC 4.3.2.2
   SAICAR ⇌ Fumarate + AICAR  (cytosol)
   Genes: heg:HPGAM_05730

13. 1-(5'-Phosphoribosyl)-5-Amino-4-Imidazolecarboxamide:Pyrophosphate Phosphoribosyltransferase, EC 2.4.2.7
   5-Amino-4-imidazolecarboxyamide + PRPP → AICAR + PPi + H+  (cytosol)
   Genes: syf:Synpcc7942_2454 or hpb:HELPY_0804

14. 2'-Deoxyguanosine 5'-monophosphate phosphohydrolase, EC 3.1.3.5
   dGMP + H2O → Deoxyguanosine + Phosphate  (cytosol)
   Genes: hsd:SD1D_2073 or heg:HPGAM_04800 or tnr:Thena_1171

15. 2'-Deoxyadenosine 5'-monophosphate phosphohydrolase, EC 3.1.3.5
   dAMP + H2O → Deoxyadenosine + Phosphate  (cytosol)
   Genes: hsd:SD1D_2073 or heg:HPGAM_04800 or tnr:Thena_1171

16. Dgmp Phosphotransferase, EC 2.7.4.12, 2.7.4.8
   ATP + H+ + dGMP ⇌ dGDP + ADP  (cytosol)
   Genes: hpj:jhp_0304

17. 2'-Deoxyguanosine 5'-diphosphate:oxidized-thioredoxin, EC 1.17.4.1
   GDP + trdrd ⇌ H2O + dGDP + trdox  (cytosol)
   Genes: heg:HPGAM_03500 or hpl:HPB8_413

18. Dgdp Phosphotransferase, EC 2.7.4.6
   ATP + dGDP ⇌ dGTP + ADP  (cytosol)
   Genes: hpy:HP0198

19. 2'-Deoxyadenosine 5'-diphosphate:oxidized-thioredoxin, EC 1.17.4.1
   ADP + trdrd ⇌ H2O + dADP + trdox  (cytosol)
   Genes: heg:HPGAM_03500 or hpl:HPB8_413

20. Atp:Damp Phosphotransferase, EC 2.7.4.11, 2.7.4.3
   ATP + H+ + dAMP ⇌ dADP + ADP  (cytosol)
   Genes: hpl:HPB8_816

21. Dadp Phosphotransferase, EC 2.7.4.6
   ATP + dADP ⇌ dATP + ADP  (cytosol)
   Genes: hpy:HP0198

22. Adenylokinase, EC 2.7.4.3
   ATP + AMP + H+ ⇌ 2 ADP  (cytosol)
   Genes: hpl:HPB8_816

23. 5'-Nucleotidase, EC 3.1.3.5
   H2O + AMP → Adenosine + Phosphate  (cytosol)
   Genes: heg:HPGAM_04800 or tnr:Thena_1171

24. Purine Nucleoside Phosphorylase, EC 2.4.2.1
   Phosphate + Adenosine ⇌ Adenine + Ribose 1-phosphate  (cytosol)
   Genes: grl:LPB144_01320 or hpn:HPIN_05875

25. ADENPRIBOSYLTRAN-RXN, EC 2.4.2.7, 2.4.2.8
   PRPP + Adenine → PPi + AMP + H+  (cytosol)
   Genes: syf:Synpcc7942_2454 or hpb:HELPY_0804

26. Deoxyadenosine:orthophosphate ribosyltransferase, EC 2.4.2.1
   Adenine + deoxyribose-1-phosphate → Phosphate + Deoxyadenosine  (cytosol)
   Genes: grl:LPB144_01320 or hpn:HPIN_05875

27. Inosine:Phosphate Alpha-D-Ribosyltransferase, EC 2.4.2.1, 2.4.2.15
   HYXN + Ribose 1-phosphate → Phosphate + Inosine  (cytosol)
   Genes: grl:LPB144_01320 or hpn:HPIN_05875

28. Xanthosine:Orthophosphate Ribosyltransferase, EC 2.4.2.-, 2.4.2.1
   XAN + Ribose 1-phosphate → Phosphate + Xanthosine  (cytosol)
   Genes: grl:LPB144_01320 or hpn:HPIN_05875

29. Purine Nucleoside Phosphorylase, EC 2.4.2.1, 2.4.2.15
   Guanine + Ribose 1-phosphate → Phosphate + Guanosine  (cytosol)
   Genes: grl:LPB144_01320 or hpn:HPIN_05875

30. 2',3'-Cyclic GMP 3'-nucleotidohydrolase, EC 3.1.4.16
   2',3'-Cyclic GMP + H2O ⇌ Gp + H+  (cytosol)
   Genes: hpg:HPG27_96

31. 3'-nucleotidase (GMP), EC 3.1.3.6
   H2O + Gp → Phosphate + Guanosine  (cytosol)
   Genes: hpg:HPG27_96

32. 2',3'-Cyclic AMP 3'-nucleotidohydrolase, EC 3.1.4.16
   2',3'-Cyclic AMP + H2O ⇌ 3'-AMP + H+  (cytosol)
   Genes: hpg:HPG27_96

33. 3'-Adenosine monophosphate phosphohydrolase, EC 3.1.3.6
   H2O + 3'-AMP → Phosphate + Adenosine  (cytosol)
   Genes: hpg:HPG27_96

34. Deoxyguanosine:orthophosphate ribosyltransferase, EC 2.4.2.1, 2.4.2.4
   Guanine + deoxyribose-1-phosphate → Phosphate + Deoxyguanosine  (cytosol)
   Genes: grl:LPB144_01320 or hpn:HPIN_05875

35. Deoxyinosine:orthophosphate ribosyltransferase, EC 2.4.2.1, 2.4.2.4
   HYXN + deoxyribose-1-phosphate → Deoxyinosine + Phosphate  (cytosol)
   Genes: grl:LPB144_01320 or hpn:HPIN_05875

36. APS:ATP adenylyltransferase, EC 2.7.7.53
   APS + ATP → Sulfate + AppppA + H+  (cytosol)
   Genes: trl:A3L10_05800 or hpx:HMPREF0462_0669

37. ADP:ATP adenylyltransferase, EC 2.7.7.53
   ATP + ADP → Phosphate + H+ + AppppA  (cytosol)
   Genes: trl:A3L10_05800 or hpx:HMPREF0462_0669

38. 3.6.4.9-RXN, EC 3.6.1.15, 3.6.1.3, 3.6.1.5
   H2O + ATP → ADP + Phosphate + H+  (cytosol)
   Genes: ddt:AAY81_02065 or hpw:hp2018_1440 or hpyu:K751_05580 or mmet:MCMEM_1767

39. Gtp Diphosphokinase, EC 2.7.6.5
   ATP + GTP ⇌ Guanosine 5'-triphosphate,3'-diphosphate + AMP + 2 H+  (cytosol)
   Genes: hpl:HPB8_984

40. Guanosine-5'-Triphosphate,3'-Diphosphate Pyrophosphatase, EC 3.6.1.11, 3.6.1.40
   H2O + Guanosine 5'-triphosphate,3'-diphosphate → Phosphate + H+ + Guanosine 3',5'-bis(diphosphate)  (cytosol)
   Genes: hpl:HPB8_1284

41. Guanosine-3',5'-bis(diphosphate) 3'-pyrophosphohydrolase, EC 3.1.7.2
   Guanosine 3',5'-bis(diphosphate) + H2O → PPi + GDP  (cytosol)
   Genes: hpl:HPB8_984

42. Adenylate Cyclase, Nucleus, EC 4.6.1.1
   ATP → cAMP + PPi + H+  (cytosol)
   Genes: lep:Lepto7376_4199 or oni:Osc7112_4342

43. Adenosine 3',5'-Phosphate 5'-Nucleotidohydrolase, Nucleus, EC 3.1.4.17, 3.1.4.53
   H2O + cAMP → AMP + H+  (cytosol)
   Genes: nga:Ngar_c25140

44. Guanylate Cyclase, Nucleus, EC 4.6.1.1, 4.6.1.2
   GTP → cGMP + PPi + H+  (cytosol)
   Genes: lep:Lepto7376_4199 or oni:Osc7112_4342

45. Phosphoribosylglycinamide Synthetase, EC 6.3.4.13
   5-Phosphoribosylamine + ATP + Glycine → GAR + ADP + Phosphate + H+  (cytosol)
   Genes: hca:HPPC18_06060

46. Sulfate Adenylyltransferase, EC 2.7.7.4
   PPi + APS → ATP + Sulfate  (cytosol)
   Genes: ahu:A6A40_03165 or rpe:RPE_1761 or fla:SY85_11130 or aol:S58_11700 or ccoi:YSU_00810 or pmob:HG718_01310

47. Adenylylsulfate Kinase, EC 2.7.1.25
   ATP + APS ⇌ 3-phosphoadenylylsulfate + ADP + H+  (cytosol)
   Genes: ahu:A6A40_03165 or rpe:RPE_1761 or aol:S58_11700 or pmob:HG718_01310

48. Allantoinase, EC 3.5.2.5
   (S)-(+)-allantoin + H2O → Allantoate + H+  (cytosol)
   Genes: elq:Ga0102493_11601

49. Adp-Ribose Pyrophosphatase, EC 3.6.1.-, 3.6.1.13, 3.6.1.21
   ADPribose + H2O → AMP + 2 H+ + ribose-5-phosphate  (cytosol)
   Genes: noj:EJ995_08015

50. Xmp:Pyrophosphate Phosphoribosyltransferase, EC 2.4.2.22, 2.4.2.8
   PRPP + XAN → PPi + H+ + XMP  (cytosol)
   Genes: hpl:HPB8_942

51. ATP:IDP phosphotransferase, EC 2.7.4.6
   IDP + ATP ⇌ ITP + ADP  (cytosol)
   Genes: hpy:HP0198

52. ATP:ADP phosphatransferase
   →
   Genes: hpy:HP0198 Closed in the default model.

53. Gdp Phosphotransferase, EC 2.7.4.6
   ATP + GDP ⇌ ADP + GTP  (cytosol)
   Genes: hpy:HP0198

54. Atp:Didp Phosphotransferase, EC 2.7.4.6
   dIDP + ATP ⇌ dITP + ADP  (cytosol)
   Genes: hpy:HP0198

Genes: syf:Synpcc7942_2454, hpb:HELPY_0804, hpl:HPB8_942, hsd:SD1D_2073, heg:HPGAM_04800, tnr:Thena_1171, heg:HPGAM_05730, hpj:jhp_0304, hpl:HPB8_816, heg:HPGAM_03500, hpl:HPB8_413, hpl:HPB8_1038, hpg:HPG27_96, hpl:HPB8_1308, grl:LPB144_01320, hpn:HPIN_05875, trl:A3L10_05800, hpx:HMPREF0462_0669, ddt:AAY81_02065, hpw:hp2018_1440, hpyu:K751_05580, mmet:MCMEM_1767, hpl:HPB8_984, lep:Lepto7376_4199, oni:Osc7112_4342, hca:HPPC18_06060, ahu:A6A40_03165, rpe:RPE_1761, fla:SY85_11130, aol:S58_11700, ccoi:YSU_00810, pmob:HG718_01310, hpl:HPB8_1284, hpy:HP0409, nga:Ngar_c25140, elq:Ga0102493_11601, noj:EJ995_08015, heo:C694_04375, hpy:HP0198

Subsystem: Purine metabolism